Cofactor and Prosthetic Group Biosynthesis in an organism or community that the file does not name
Subsystem of bin23.mdl (vicru93/Community-scale-metabolic-modelling-in-AD), a genome-scale metabolic model of an organism or community that the file does not name. It holds 4 reactions.
The model file names no subsystems; reactions are grouped by the subsystem or pathway that their identifiers have in BiGG, VMH, KEGG or MetaCyc, so a group may be only a fragment of its pathway.

reaction | equation | compartment | EC | gene rule | PMID
O-Succinylbenzoyl-CoA 1,4-dihydroxy-2-naphthoate-lyase | Succinylbenzoyl-CoA → CoA + 1-4-Dihydroxy-2-naphthoate | cytosol | 4.1.3.36 | - | -
2C-methyl-D-erythritol 2,4 cyclodiphosphate dehydratase | 2-C-methyl-D-erythritol2-4-cyclodiphosphate + NADH + H+ → 1-Hydroxy-2-methyl-2-butenyl 4-diphosphate + H2O + NAD | cytosol | - | - | -
protoporphyrinogen oxidase (anaerobic) | ProtoporphyrinogenIX + 3 Fumarate → Protoporphyrin + 3 Succinate | cytosol | 1.3.3.4 | - | -
S-adenosylmethione:2-demethylmenaquinone methyltransferase | S-Adenosyl-L-methionine + 2-Demethylmenaquinone 8 → S-Adenosyl-homocysteine + H+ + Menaquinone 8 | cytosol | - | - | -